Lysine biosynthesis in Neisseria meningitidis M7124
Subsystem of 1095685.4 (emmamglass/PATHGENN), a genome-scale metabolic model of Neisseria meningitidis M7124. It holds 9 reactions and 14 genes.
The model file names no subsystems; reactions are grouped by the subsystem or pathway that their identifiers have in BiGG, VMH, KEGG or MetaCyc, so a group may be only a fragment of its pathway.
Gene identifiers with a prefix, such as nmc:NMC1306, appear to be sequence matches in KEGG and can belong to other species.

1. N-Succinyl-L-2,6-Diaminoheptanedioate:2-Oxoglutarate Amino-Transferase (rxn03087_c), EC 2.6.1.17
   N-Succinyl-L-2,6-diaminopimelate + 2-Oxoglutarate ⇌ N-Succinyl-L-2-amino-6-oxopimelate + L-Glutamate  (cytosol)
   Genes: nmc:NMC1306 or nmc:NMC0834

2. Succinyl-Coa:2,3,4,5-Tetrahydropyridine-2,6-Dicarboxylate N-Succinyltransferase (rxn03031_c), EC 2.3.1.117
   tetrahydrodipicolinate + H2O + Succinyl-CoA ⇌ N-Succinyl-L-2-amino-6-oxopimelate + CoA  (cytosol)
   Genes: nmc:NMC1835 or sper:EW093_11820

3. N-Succinyl-LL-2,6-diaminoheptanedioate amidohydrolase (rxn01973_c), EC 3.5.1.18
   N-Succinyl-L-2,6-diaminopimelate + H2O ⇌ Succinate + LL-2,6-Diaminopimelate  (cytosol)
   Genes: nmc:NMC1459

4. DAPE (rxn27789_c), EC 5.1.1.7
   LL-2,6-Diaminopimelate ⇌ meso-2,6-Diaminopimelate  (cytosol)
   Genes: nmp:NMBB_0859

5. Udp-N-Acetylmuramoyl-L-Alanyl-D-Glutamate:(L)-Meso-2,6-Diaminoheptanedioate Gamma-Ligase (Adp-Forming) (rxn02011_c), EC 6.3.2.13
   UDP-N-acetylmuramoyl-L-alanyl-D-glutamate + ATP + meso-2,6-Diaminopimelate → UDP-N-acetylmuramoyl-L-alanyl-D-gamma-glutamyl-meso-2-6-diaminopimelate + ADP + Phosphate + H+  (cytosol)
   Genes: smur:BWP33_05770 or nmc:NMC1751

6. UDP-N-acetylmuramoyl-L-alanyl-D-glutamyl-meso-2,6-diaminopimeloyl-D-alanyl-D-alanine synthetase (rxn13914_c), EC 6.3.2.10, 6.3.2.15
   Ala-Ala + UDP-N-acetylmuramoyl-L-alanyl-D-gamma-glutamyl-meso-2-6-diaminopimelate + ATP ⇌ UDP-N-acetylmuramoyl-L-alanyl-D-glutamyl-6-carboxy-L-lysyl-D-alanyl- D-alanine + ADP + Phosphate + H+  (cytosol)
   Genes: nmq:NMBM04240196_0424 or hmo:HM1_1592 or halk:CUU95_12670 or net:Neut_0908

7. DAP-decarboxylase (rxn27788_c), EC 4.1.1.20
   H+ + meso-2,6-Diaminopimelate → L-Lysine + CO2  (cytosol)
   Genes: nmm:NMBM01240149_0210

8. (S)-2,3,4,5-tetrahydropyridine-2,6-dicarboxylate:NAD(P)+ oxidoreductase (rxn27816_c), EC 1.3.1.26
   NAD + tetrahydrodipicolinate ⇌ Dihydrodipicolinate + NADH + H+  (cytosol)
   Genes: nmd:NMBG2136_0198

9. (S)-2,3,4,5-tetrahydropyridine-2,6-dicarboxylate:NAD(P)+ oxidoreductase (rxn27815_c), EC 1.3.1.26
   NADP + tetrahydrodipicolinate ⇌ NADPH + H+ + Dihydrodipicolinate  (cytosol)
   Genes: nmd:NMBG2136_0198

Genes: nmc:NMC1306, nmc:NMC0834, nmp:NMBB_0859, nmc:NMC1835, sper:EW093_11820, nmc:NMC1459, nmq:NMBM04240196_0424, hmo:HM1_1592, halk:CUU95_12670, net:Neut_0908, smur:BWP33_05770, nmc:NMC1751, nmm:NMBM01240149_0210, nmd:NMBG2136_0198